A KEGG organism pathway
Organism: Escherichia coli O157:H7 EC4115 (EHEC) (Prokaryotes > Bacteria > Enterobacteria > Escherichia) (part 2 of 2)
Derived from the reference map by orthology, which does not show that the pathway is active here.

Reaction sequence 9
9) 3-Demethylubiquinol => Ubiquinol. Reaction R12657 (ubiG), as in step 9 of reaction sequence 5.

Reaction sequence 10
1) D-Erythrose 4-phosphate <=> 4-Phospho-D-erythronate. D-Erythrose 4-phosphate + NAD+ + H2O <=> 4-Phospho-D-erythronate + NADH + H+ (R01825, EC 1.2.1.72). Catalysed by D-erythrose 4-phosphate dehydrogenase: epd (ECH74115_4224).
2) 4-Phospho-D-erythronate <=> 2-Oxo-3-hydroxy-4-phosphobutanoate. 4-Phospho-D-erythronate + NAD+ <=> 2-Oxo-3-hydroxy-4-phosphobutanoate + NADH + H+ (R04210, EC 1.1.1.290). Catalysed by erythronate-4-phosphate dehydrogenase: pdxB (ECH74115_3460).
3) 2-Oxo-3-hydroxy-4-phosphobutanoate <=> O-Phospho-4-hydroxy-L-threonine. O-Phospho-4-hydroxy-L-threonine + 2-Oxoglutarate <=> 2-Oxo-3-hydroxy-4-phosphobutanoate + L-Glutamate (R05085, EC 2.6.1.52). Catalysed by phosphoserine aminotransferase: serC (ECH74115_1068).
4) O-Phospho-4-hydroxy-L-threonine => 2-Amino-3-oxo-4-phosphonooxybutyrate. O-Phospho-4-hydroxy-L-threonine + NAD+ <=> 2-Amino-3-oxo-4-phosphonooxybutyrate + NADH + H+ (R05681, EC 1.1.1.262). Catalysed by 4-hydroxythreonine-4-phosphate dehydrogenase: pdxA (ECH74115_0058).
5) 2-Amino-3-oxo-4-phosphonooxybutyrate => 3-Amino-2-oxopropyl phosphate. 2-Amino-3-oxo-4-phosphonooxybutyrate <=> 3-Amino-2-oxopropyl phosphate + CO2 (R07406, EC 1.1.1.262). Catalysed by 4-hydroxythreonine-4-phosphate dehydrogenase: pdxA.
6) 3-Amino-2-oxopropyl phosphate => Pyridoxine phosphate. 3-Amino-2-oxopropyl phosphate + 1-Deoxy-D-xylulose 5-phosphate <=> Pyridoxine phosphate + Orthophosphate + 2 H2O (R05838, EC 2.6.99.2). Catalysed by pyridoxine 5-phosphate synthase: pdxJ (ECH74115_3800).
7) Pyridoxine phosphate => Pyridoxal phosphate. Pyridoxine phosphate + Oxygen <=> Hydrogen peroxide + Pyridoxal phosphate (R00278, EC 1.4.3.5). Catalysed by pyridoxamine 5'-phosphate oxidase: pdxH (ECH74115_2350).

Reaction sequence 11
1) L-Glutamine => Carbamoyl phosphate. 2 ATP + L-Glutamine + HCO3- + H2O <=> 2 ADP + Orthophosphate + L-Glutamate + Carbamoyl phosphate (R00575, EC 6.3.5.5). Catalysed by carbamoyl-phosphate synthase large subunit: carB (ECH74115_0036); carbamoyl-phosphate synthase small subunit: carA (ECH74115_0035).
2) Carbamoyl phosphate => N-Carbamoyl-L-aspartate. Carbamoyl phosphate + L-Aspartate <=> Orthophosphate + N-Carbamoyl-L-aspartate (R01397, EC 2.1.3.2). Catalysed by aspartate carbamoyltransferase catalytic subunit: pyrB (ECH74115_5767); aspartate carbamoyltransferase regulatory subunit: pyrI (ECH74115_5766).
3) N-Carbamoyl-L-aspartate => (S)-Dihydroorotate. (S)-Dihydroorotate + H2O <=> N-Carbamoyl-L-aspartate (R01993, EC 3.5.2.3). Catalysed by dihydroorotase: pyrC (ECH74115_1441).
4) (S)-Dihydroorotate => Orotate. (S)-Dihydroorotate + Quinone <=> Orotate + Hydroquinone (R01868, EC 1.3.5.2). Catalysed by dihydroorotate dehydrogenase: pyrD (ECH74115_1109).
5) Orotate + 5-Phospho-alpha-D-ribose 1-diphosphate => Orotidine 5'-phosphate. Orotidine 5'-phosphate + Diphosphate <=> Orotate + 5-Phospho-alpha-D-ribose 1-diphosphate (R01870, EC 2.4.2.10). Catalysed by orotate phosphoribosyltransferase: pyrE (ECH74115_5012).
6) Orotidine 5'-phosphate => UMP. Orotidine 5'-phosphate <=> UMP + CO2 (R00965, EC 4.1.1.23). Catalysed by orotidine-5'-phosphate decarboxylase: pyrF (ECH74115_1916).

Reaction sequence 12
1) UMP <=> UDP. ATP + UMP <=> ADP + UDP (R00158, EC 2.7.4.22). Catalysed by uridylate kinase: pyrH (ECH74115_0181).
2) UDP <=> UTP. ATP + UDP <=> ADP + UTP (R00156, EC 2.7.4.6). Catalysed by nucleoside-diphosphate kinase: ndk (ECH74115_3743).
3) UTP => CTP. ATP + UTP + Ammonia <=> ADP + Orthophosphate + CTP (R00571, EC 6.3.4.2). Catalysed by CTP synthase: pyrG (ECH74115_4040). Alternatively: ATP + UTP + L-Glutamine + H2O <=> ADP + Orthophosphate + CTP + L-Glutamate (R00573, EC 6.3.4.2). Catalysed by CTP synthase: pyrG.
4) CTP <=> CDP. ATP + CDP <=> ADP + CTP (R00570, EC 2.7.4.6). Catalysed by nucleoside-diphosphate kinase: ndk.

Reaction sequence 13
1) L-Aspartate => Iminoaspartate. L-Aspartate + Oxygen <=> Iminoaspartate + Hydrogen peroxide (R00481, EC 1.4.3.16). Catalysed by L-aspartate oxidase: nadB (ECH74115_3812).
2) Iminoaspartate => Quinolinate. Quinolinate + 2 H2O + Orthophosphate <=> Iminoaspartate + Glycerone phosphate (R04292, EC 2.5.1.72). Catalysed by quinolinate synthase: nadA (ECH74115_0852).
3) Quinolinate => Nicotinate D-ribonucleotide. Nicotinate D-ribonucleotide + Diphosphate + CO2 <=> Quinolinate + 5-Phospho-alpha-D-ribose 1-diphosphate (R03348, EC 2.4.2.19). Catalysed by nicotinate-nucleotide pyrophosphorylase (carboxylating): nadC (ECH74115_0115).
4) Nicotinate D-ribonucleotide => Deamino-NAD+. ATP + Nicotinate D-ribonucleotide <=> Diphosphate + Deamino-NAD+ (R03005, EC 2.7.7.18). Catalysed by nicotinate-nucleotide adenylyltransferase: nadD (ECH74115_0728).
5) Deamino-NAD+ => NAD+. ATP + Deamino-NAD+ + Ammonia <=> AMP + Diphosphate + NAD+ (R00189, EC 6.3.1.5). Catalysed by NAD+ synthase: nadE (ECH74115_2458).

Reaction sequence 14
1) L-Valine <=> 3-Methyl-2-oxobutanoic acid. L-Valine + 2-Oxoglutarate <=> 3-Methyl-2-oxobutanoic acid + L-Glutamate (R01214, EC 2.6.1.42). Catalysed by branched-chain amino acid aminotransferase: ilvE (ECH74115_5204).
2) 3-Methyl-2-oxobutanoic acid => 2-Dehydropantoate. 5,10-Methylenetetrahydrofolate + 3-Methyl-2-oxobutanoic acid + H2O <=> Tetrahydrofolate + 2-Dehydropantoate (R01226, EC 2.1.2.11). Catalysed by 3-methyl-2-oxobutanoate hydroxymethyltransferase: panB (ECH74115_0143).
3) 2-Dehydropantoate => (R)-Pantoate. (R)-Pantoate + NADP+ <=> 2-Dehydropantoate + NADPH + H+ (R02472, EC 1.1.1.169). Catalysed by 2-dehydropantoate 2-reductase: panE (ECH74115_0509).
4) New starting compound: L-Aspartate => beta-Alanine. L-Aspartate <=> beta-Alanine + CO2 (R00489, EC 4.1.1.11). Catalysed by aspartate 1-decarboxylase: panD (ECH74115_0139).
5) (R)-Pantoate + beta-Alanine => Pantothenate. ATP + (R)-Pantoate + beta-Alanine <=> AMP + Diphosphate + Pantothenate (R02473, EC 6.3.2.1). Catalysed by pantoate--beta-alanine ligase: panC (ECH74115_0142).

Reaction sequence 15
1) Pantothenate => D-4'-Phosphopantothenate. ATP + Pantothenate <=> ADP + D-4'-Phosphopantothenate (R03018, EC 2.7.1.33). Catalysed by type I pantothenate kinase: coaA (ECH74115_5439).
2) D-4'-Phosphopantothenate => (R)-4'-Phosphopantothenoyl-L-cysteine. CTP + D-4'-Phosphopantothenate + L-Cysteine <=> CMP + Diphosphate + (R)-4'-Phosphopantothenoyl-L-cysteine (R04231, EC 6.3.2.5). Catalysed by phosphopantothenoylcysteine decarboxylase / phosphopantothenate---cysteine ligase: coaBC (ECH74115_5009).
3) (R)-4'-Phosphopantothenoyl-L-cysteine => Pantetheine 4'-phosphate. (R)-4'-Phosphopantothenoyl-L-cysteine <=> Pantetheine 4'-phosphate + CO2 (R03269, EC 4.1.1.36). Catalysed by phosphopantothenoylcysteine decarboxylase / phosphopantothenate---cysteine ligase: coaBC.
4) Pantetheine 4'-phosphate => Dephospho-CoA. ATP + Pantetheine 4'-phosphate <=> Diphosphate + Dephospho-CoA (R03035, EC 2.7.7.3). Catalysed by pantetheine-phosphate adenylyltransferase: coaD (ECH74115_5004).
5) Dephospho-CoA => CoA. ATP + Dephospho-CoA <=> ADP + CoA (R00130, EC 2.7.1.24). Catalysed by dephospho-CoA kinase: coaE (ECH74115_0110).

Reaction sequence 16
1) Pimeloyl-[acyl-carrier protein] => 8-Amino-7-oxononanoate. Pimeloyl-[acyl-carrier protein] + L-Alanine <=> 8-Amino-7-oxononanoate + Acyl-carrier protein + CO2 (R10124, EC 2.3.1.47). Catalysed by 8-amino-7-oxononanoate synthase: bioF (ECH74115_0924).
2) New starting compound: Pimeloyl-CoA => 8-Amino-7-oxononanoate. Pimeloyl-CoA + L-Alanine <=> 8-Amino-7-oxononanoate + CoA + CO2 (R03210, EC 2.3.1.47). Catalysed by 8-amino-7-oxononanoate synthase: bioF.
3) 8-Amino-7-oxononanoate => 7,8-Diaminononanoate. S-Adenosyl-L-methionine + 8-Amino-7-oxononanoate <=> S-Adenosyl-4-methylthio-2-oxobutanoate + 7,8-Diaminononanoate (R03231, EC 2.6.1.62). Catalysed by adenosylmethionine---8-amino-7-oxononanoate aminotransferase: bioA (ECH74115_0922).
4) 7,8-Diaminononanoate => Dethiobiotin. ATP + 7,8-Diaminononanoate + CO2 <=> ADP + Orthophosphate + Dethiobiotin (R03182, EC 6.3.3.3). Catalysed by dethiobiotin synthetase: bioD1 (ECH74115_0926), bioD2 (ECH74115_2302).
5) Dethiobiotin => Biotin. Dethiobiotin + Sulfur donor + 2 S-Adenosyl-L-methionine + 2 e- + 2 H+ <=> Biotin + 2 L-Methionine + 2 5'-Deoxyadenosine (R01078, EC 2.8.1.6). Catalysed by biotin synthase: bioB (ECH74115_0923).

Reaction sequence 17
1) GTP => (8S)-3',8-Cyclo-7,8-dihydroguanosine 5'-triphosphate. GTP + S-Adenosyl-L-methionine + Reduced acceptor <=> (8S)-3',8-Cyclo-7,8-dihydroguanosine 5'-triphosphate + 5'-Deoxyadenosine + L-Methionine + Acceptor (R09394, EC 4.1.99.22). Catalysed by GTP 3',8-cyclase: moaA (ECH74115_0929).
2) (8S)-3',8-Cyclo-7,8-dihydroguanosine 5'-triphosphate => Precursor Z. (8S)-3',8-Cyclo-7,8-dihydroguanosine 5'-triphosphate + H2O <=> Precursor Z + Diphosphate (R11372, EC 4.6.1.17). Catalysed by cyclic pyranopterin monophosphate synthase: moaC (ECH74115_0931).
3) Precursor Z => Molybdopterin. Precursor Z + 2 Thiocarboxy-[sulfur-carrier protein] <=> Molybdopterin + 2 Sulfur-carrier protein (R09395, EC 2.8.1.12). Catalysed by molybdopterin synthase catalytic subunit: moaE (ECH74115_0933).
4) Molybdopterin => Adenylated molybdopterin. ATP + Molybdopterin <=> Diphosphate + Adenylated molybdopterin (R09726, EC 2.7.7.75). Catalysed by molybdopterin adenylyltransferase: moaB (ECH74115_0930); molybdopterin adenylyltransferase: mog (ECH74115_0010).
5) Adenylated molybdopterin => Molybdoenzyme molybdenum cofactor. Adenylated molybdopterin + Molybdate <=> Molybdoenzyme molybdenum cofactor + AMP + H2O (R09735, EC 2.10.1.1). Catalysed by molybdopterin molybdotransferase: moeA (ECH74115_0977).

Reaction sequence 18
1) IMP => N6-(1,2-Dicarboxyethyl)-AMP. GTP + IMP + L-Aspartate <=> GDP + Orthophosphate + N6-(1,2-Dicarboxyethyl)-AMP (R01135, EC 6.3.4.4). Catalysed by adenylosuccinate synthase: purA (ECH74115_5693).
2) N6-(1,2-Dicarboxyethyl)-AMP => AMP. N6-(1,2-Dicarboxyethyl)-AMP <=> Fumarate + AMP (R01083, EC 4.3.2.2). Catalysed by adenylosuccinate lyase: purB (ECH74115_1592).
3) AMP => ADP. ATP + AMP <=> 2 ADP (R00127, EC 2.7.4.3). Catalysed by adenylate kinase: adk (ECH74115_0566).
4) ADP => ATP. ATP + NDP <=> ADP + Nucleoside triphosphate (R00331, EC 2.7.4.6). Catalysed by nucleoside-diphosphate kinase: ndk.

Reaction sequence 19
1) Octanoyl-[acp] => [Lipoyl-carrier protein E2]-N6-octanoyl-L-lysine. Octanoyl-[acp] + Lipoyl-carrier protein E2 <=> [Lipoyl-carrier protein E2]-N6-octanoyl-L-lysine + Acyl-carrier protein (R12427, EC 2.3.1.181). Catalysed by lipoyl(octanoyl) transferase: lipB (ECH74115_0718).
2) [Lipoyl-carrier protein E2]-N6-octanoyl-L-lysine => Enzyme N6-(dihydrolipoyl)lysine. [Lipoyl-carrier protein E2]-N6-octanoyl-L-lysine + [Fe-S] cluster scaffold protein carrying a [4Fe-4S]2+ cluster + 2 S-Adenosyl-L-methionine + 2 Reduced [2Fe-2S] ferredoxin + 8 H+ <=> Enzyme N6-(dihydrolipoyl)lysine + [Fe-S] cluster scaffold protein + 2 Hydrogen sulfide + 4 Fe2+ + 2 L-Methionine + 2 5'-Deoxyadenosine + 2 Oxidized [2Fe-2S] ferredoxin (R12423, EC 2.8.1.8). Catalysed by lipoyl synthase: lipA (ECH74115_0716).
3) From the substrate of step 1: Octanoyl-[acp] => [Glycine cleavage system H]-N6-octanoyl-L-lysine. Octanoyl-[acp] + Glycine cleavage system H <=> [Glycine cleavage system H]-N6-octanoyl-L-lysine + Acyl-carrier protein (R12428, EC 2.3.1.181). Catalysed by lipoyl(octanoyl) transferase: lipB.
4) [Glycine cleavage system H]-N6-octanoyl-L-lysine => Dihydrolipoylprotein. [Glycine cleavage system H]-N6-octanoyl-L-lysine + [Fe-S] cluster scaffold protein carrying a [4Fe-4S]2+ cluster + 2 S-Adenosyl-L-methionine + 2 Reduced [2Fe-2S] ferredoxin + 8 H+ <=> Dihydrolipoylprotein + [Fe-S] cluster scaffold protein + 2 Hydrogen sulfide + 4 Fe2+ + 2 L-Methionine + 2 5'-Deoxyadenosine + 2 Oxidized [2Fe-2S] ferredoxin (R12424, EC 2.8.1.8). Catalysed by lipoyl synthase: lipA.

Reaction sequence 20
1) L-Glutamate => gamma-L-Glutamyl-L-cysteine. ATP + L-Glutamate + L-Cysteine <=> ADP + Orthophosphate + gamma-L-Glutamyl-L-cysteine (R00894, EC 6.3.2.2). Catalysed by glutamate---cysteine ligase: gshA (ECH74115_3934).
2) gamma-L-Glutamyl-L-cysteine => Glutathione. ATP + gamma-L-Glutamyl-L-cysteine + Glycine <=> ADP + Orthophosphate + Glutathione (R00497, EC 6.3.2.3). Catalysed by glutathione synthase: gshB (ECH74115_4250).

Reaction sequence 21 (genes listed for only part of it)
1) Tetrahydrofolate => 5,10-Methylenetetrahydrofolate. 5,10-Methylenetetrahydrofolate + Glycine + H2O <=> Tetrahydrofolate + L-Serine (R00945, EC 2.1.2.1). Catalysed by glycine hydroxymethyltransferase: glyA (ECH74115_3784).
2) 5,10-Methylenetetrahydrofolate <=> 5,10-Methenyltetrahydrofolate. 5,10-Methylenetetrahydrofolate + NADP+ <=> 5,10-Methenyltetrahydrofolate + NADPH (R01220, EC 1.5.1.5). Catalysed by methylenetetrahydrofolate dehydrogenase (NADP+) / methenyltetrahydrofolate cyclohydrolase: folD (ECH74115_0630).
3) 5,10-Methenyltetrahydrofolate <=> 10-Formyltetrahydrofolate. 5,10-Methenyltetrahydrofolate + H2O <=> 10-Formyltetrahydrofolate + H+ (R01655, EC 3.5.4.9). Catalysed by methylenetetrahydrofolate dehydrogenase (NADP+) / methenyltetrahydrofolate cyclohydrolase: folD.
4) 10-Formyltetrahydrofolate => Tetrahydrofolate. Reaction R00943. No gene is listed for this step.

Further reactions
  Cob(II)yrinate a,c diamide => Adenosyl cobyrinate a,c diamide. 2 ATP + 2 Cob(II)yrinate a,c diamide + [Reduced NADPH---hemoprotein reductase] <=> 2 Triphosphate + 2 Adenosyl cobyrinate a,c diamide + [Oxidized NADPH---hemoprotein reductase] (R12184, EC 2.5.1.17). Catalysed by cob(I)alamin adenosyltransferase: cobO (ECH74115_0824), btuR (ECH74115_1902).
  Dimethylbenzimidazole => N1-(5-Phospho-alpha-D-ribosyl)-5,6-dimethylbenzimidazole. Nicotinate D-ribonucleotide + Dimethylbenzimidazole <=> Nicotinate + N1-(5-Phospho-alpha-D-ribosyl)-5,6-dimethylbenzimidazole + H+ (R04148, EC 2.4.2.21). Catalysed by nicotinate-nucleotide--dimethylbenzimidazole phosphoribosyltransferase: cobT (ECH74115_2836).
  N1-(5-Phospho-alpha-D-ribosyl)-5,6-dimethylbenzimidazole => alpha-Ribazole. N1-(5-Phospho-alpha-D-ribosyl)-5,6-dimethylbenzimidazole + H2O <=> alpha-Ribazole + Orthophosphate (R04594, EC 3.1.3.73). Catalysed by alpha-ribazole phosphatase: cobC (ECH74115_0727).
  Adenosine-GDP-cobinamide + alpha-Ribazole => Cobamide coenzyme. Cobamide coenzyme + GMP <=> Adenosine-GDP-cobinamide + alpha-Ribazole (R05223, EC 2.7.8.26). Catalysed by adenosylcobinamide-GDP ribazoletransferase: cobS (ECH74115_2837).
  Coproporphyrin III => Fe-coproporphyrin III. Fe-coproporphyrin III + 2 H+ <=> Coproporphyrin III + Fe2+ (R11329, EC 4.99.1.9). Catalysed by protoporphyrin/coproporphyrin ferrochelatase: hemH.
  D-Fructose 6-phosphate => D-Mannose 6-phosphate. D-Mannose 6-phosphate <=> D-Fructose 6-phosphate (R00772, EC 5.3.1.8). Catalysed by mannose-6-phosphate isomerase: manA (ECH74115_2323).
  D-Glucose 1-phosphate => UDP-glucose. UTP + D-Glucose 1-phosphate <=> Diphosphate + UDP-glucose (R00289, EC 2.7.7.9). Catalysed by UTP--glucose-1-phosphate uridylyltransferase: galU (ECH74115_1721), galF (ECH74115_2975).
  UDP-glucose => UDP-glucuronate. UDP-glucose + H2O + 2 NAD+ <=> UDP-glucuronate + 2 NADH + 2 H+ (R00286, EC 1.1.1.22). Catalysed by UDPglucose 6-dehydrogenase: ugd (ECH74115_2961).
  Thiamin monophosphate => Thiamine. Thiamin monophosphate + H2O <=> Thiamine + Orthophosphate (R02135, EC 3.1.3.1). Catalysed by alkaline phosphatase: phoA.
  8-Amino-7-(carboxyamino)nonanoate => Dethiobiotin. 8-Amino-7-(carboxyamino)nonanoate + ATP <=> Dethiobiotin + ADP + Orthophosphate (R12934, EC 6.3.3.3). Catalysed by dethiobiotin synthetase: bioD1, bioD2.
  Chorismate => 4-Amino-4-deoxychorismate. Chorismate + L-Glutamine <=> 4-Amino-4-deoxychorismate + L-Glutamate (R01716, EC 2.6.1.85). Catalysed by para-aminobenzoate synthetase component II: pabA (ECH74115_4670); para-aminobenzoate synthetase component I: pabB (ECH74115_2541).
  4-Amino-4-deoxychorismate => 4-Aminobenzoate. 4-Amino-4-deoxychorismate <=> 4-Aminobenzoate + Pyruvate (R05553, EC 4.1.3.38). Catalysed by 4-amino-4-deoxychorismate lyase: pabC (ECH74115_1475).
  Phylloquinone => Phylloquinol. Phylloquinone + NADH + H+ <=> Phylloquinol + NAD+ (R03816, EC 1.6.5.2). Catalysed by NAD(P)H dehydrogenase (quinone): wrbA (ECH74115_1242); NAD(P)H dehydrogenase (quinone): ECH74115_5728.
  Heme => Heme O. Heme + H2O + trans,trans-Farnesyl diphosphate <=> Heme O + Diphosphate (R07411, EC 2.5.1.141). Catalysed by heme o synthase: cyoE (ECH74115_0512).
  GTP => 7,8-Dihydroneopterin 3'-triphosphate. GTP + H2O <=> 7,8-Dihydroneopterin 3'-triphosphate + Formate (R00424, EC 3.5.4.16). Catalysed by GTP cyclohydrolase IA: folE.
  7,8-Dihydroneopterin 3'-triphosphate => 6-Pyruvoyltetrahydropterin. 7,8-Dihydroneopterin 3'-triphosphate <=> 6-Pyruvoyltetrahydropterin + Triphosphate (R04286, EC 4.2.3.12). Catalysed by 6-pyruvoyltetrahydropterin/6-carboxytetrahydropterin synthase: queD (ECH74115_4020).
  4-Methyl-5-(2-phosphooxyethyl)thiazole + 4-Amino-5-hydroxymethyl-2-methylpyrimidine diphosphate => Thiamin monophosphate. 4-Amino-5-hydroxymethyl-2-methylpyrimidine diphosphate + 4-Methyl-5-(2-phosphooxyethyl)thiazole <=> Diphosphate + Thiamin monophosphate (R03223, EC 2.5.1.3). Catalysed by thiamine-phosphate pyrophosphorylase: thiE.
  Menaquinone => Menaquinol. Menaquinone + H+ + NADH <=> Menaquinol + NAD+ (R02964, EC 1.6.5.2). Catalysed by NAD(P)H dehydrogenase (quinone): wrbA; NAD(P)H dehydrogenase (quinone): ECH74115_5728.
  NAD+ => NADP+. ATP + NAD+ <=> ADP + NADP+ (R00104, EC 2.7.1.23). Catalysed by NAD+ kinase: ppnK (ECH74115_3855).
  Dihydrofolate <=> Folate. Dihydrofolate + NAD+ <=> Folate + NADH + H+ (R02235, EC 1.5.1.3). Catalysed by dihydrofolate reductase: folA.
  Folate => Tetrahydrofolate. Tetrahydrofolate + 2 NAD+ <=> Folate + 2 NADH + 2 H+ (R00937, EC 1.5.1.3). Catalysed by dihydrofolate reductase: folA.
  Tetrahydrofolate <=> THF-L-glutamate. ATP + Tetrahydrofolate + L-Glutamate <=> ADP + Orthophosphate + THF-L-glutamate (R00942, EC 6.3.2.17). Catalysed by dihydrofolate synthase / folylpolyglutamate synthase: folC.
  Folate => Tetrahydrofolate. Tetrahydrofolate + 2 NADP+ <=> Folate + 2 NADPH + 2 H+ (R00940, EC 1.5.1.3). Catalysed by dihydrofolate reductase: folA.
  Dihydrofolate <=> Folate. Dihydrofolate + NADP+ <=> Folate + NADPH + H+ (R02236, EC 1.5.1.3). Catalysed by dihydrofolate reductase: folA.
  4-Amino-5-hydroxymethyl-2-methylpyrimidine => 4-Amino-2-methyl-5-(phosphooxymethyl)pyrimidine. ATP + 4-Amino-5-hydroxymethyl-2-methylpyrimidine <=> ADP + 4-Amino-2-methyl-5-(phosphooxymethyl)pyrimidine (R03471, EC 2.7.1.49). Catalysed by hydroxymethylpyrimidine/phosphomethylpyrimidine kinase: thiD.
  5-(2-Hydroxyethyl)-4-methylthiazole => 4-Methyl-5-(2-phosphooxyethyl)thiazole. ATP + 5-(2-Hydroxyethyl)-4-methylthiazole <=> ADP + 4-Methyl-5-(2-phosphooxyethyl)thiazole (R04448, EC 2.7.1.50). Catalysed by hydroxyethylthiazole kinase: thiM (ECH74115_3083).
  Enzyme N6-(dihydrolipoyl)lysine <=> Enzyme N6-(lipoyl)lysine. Enzyme N6-(dihydrolipoyl)lysine + NAD+ <=> Enzyme N6-(lipoyl)lysine + NADH + H+ (R07618, EC 1.8.1.4). Catalysed by dihydrolipoyl dehydrogenase: lpdA (ECH74115_0123).
  Pyridoxal <=> Pyridoxal phosphate. ATP + Pyridoxal <=> ADP + Pyridoxal phosphate (R00174, EC 2.7.1.35). Catalysed by pyridoxine kinase: pdxY (ECH74115_2348), pdxK (ECH74115_3649).
  L-Methionine => S-Adenosyl-L-methionine. Orthophosphate + Diphosphate + S-Adenosyl-L-methionine <=> ATP + L-Methionine + H2O (R00177, EC 2.5.1.6). Catalysed by S-adenosylmethionine synthetase: metK (ECH74115_4244).
  Nicotinamide => Nicotinate. Nicotinamide + H2O <=> Nicotinate + Ammonia (R01268, EC 3.5.1.19). Catalysed by nicotinamidase/pyrazinamidase: pncA (ECH74115_2489).
  Nicotinate => Nicotinate D-ribonucleotide. Nicotinate D-ribonucleotide + Diphosphate + ADP + Orthophosphate <=> Nicotinate + 5-Phospho-alpha-D-ribose 1-diphosphate + ATP + H2O + H+ (R01724, EC 6.3.4.21). Catalysed by nicotinate phosphoribosyltransferase: pncB (ECH74115_1092).
  Cob(I)alamin => Cobamide coenzyme. ATP + Cob(I)alamin <=> Triphosphate + Cobamide coenzyme (R01492, EC 2.5.1.154, 2.5.1.17). Catalysed by ethanolamine utilization cobalamin adenosyltransferase: ECH74115_3680; cob(I)alamin adenosyltransferase: cobO, btuR.
  Pyridoxine <=> Pyridoxine phosphate. ATP + Pyridoxine <=> ADP + Pyridoxine phosphate (R01909, EC 2.7.1.35). Catalysed by pyridoxine kinase: pdxY, pdxK.
  L-Cysteine => [Enzyme]-S-sulfanylcysteine. [Enzyme]-cysteine + L-Cysteine <=> [Enzyme]-S-sulfanylcysteine + L-Alanine (R07460, EC 2.8.1.7). Catalysed by cysteine desulfurase: iscS (ECH74115_3762).
  Octanoic acid => [Lipoyl-carrier protein E2]-N6-octanoyl-L-lysine. ATP + Octanoic acid + Lipoyl-carrier protein E2 <=> [Lipoyl-carrier protein E2]-N6-octanoyl-L-lysine + AMP + Diphosphate (R12429, EC 6.3.1.20). Catalysed by lipoate---protein ligase: ECH74115_5901.
  7,8-Dihydrobiopterin => Tetrahydrobiopterin. Tetrahydrobiopterin + NADP+ <=> 7,8-Dihydrobiopterin + NADPH + H+ (R11765, EC 1.5.1.3). Catalysed by dihydrofolate reductase: folA.
  THF-polyglutamate <=> THF-polyglutamate. ATP + THF-polyglutamate(n) + L-Glutamate <=> ADP + Orthophosphate + THF-polyglutamate(n+1) (R04241, EC 6.3.2.17). Catalysed by dihydrofolate synthase / folylpolyglutamate synthase: folC.

Other genes on the map
  ECH74115_4476: sterol-binding protein [K24843]

Name of this pathway: Biosynthesis of cofactors - Escherichia coli O157:H7 EC4115 (EHEC)
KEGG pathway ecf01240

Modules complete in this genome
  Riboflavin biosynthesis, plants and bacteria, GTP => riboflavin/FMN/FAD (M00125)
  Tetrahydrofolate biosynthesis, GTP => THF (M00126)
  Thiamine biosynthesis, prokaryotes, AIR (+ DXP/tyrosine) => TMP/TPP (M00127)
  Adenine ribonucleotide biosynthesis, IMP => ADP,ATP (M00049)
  De novo pyrimidine biosynthesis, glutamine (+ PRPP) => UMP (M00051)
  Pyrimidine ribonucleotide biosynthesis, UMP => UDP/UTP,CDP/CTP (M00052)
  NAD biosynthesis, aspartate => quinolinate => NAD (M00115)
  Menaquinone biosynthesis, chorismate (+ polyprenyl-PP) => menaquinol (M00116)
  Ubiquinone biosynthesis, prokaryotes, chorismate (+ polyprenyl-PP) => ubiquinol (M00117)
  Glutathione biosynthesis, glutamate => glutathione (M00118)
  Pantothenate biosynthesis, valine/L-aspartate => pantothenate (M00119)
  Coenzyme A biosynthesis, pantothenate => CoA (M00120)
  Heme biosynthesis, plants and bacteria, glutamate => heme (M00121)
  Biotin biosynthesis, pimeloyl-ACP/CoA => biotin (M00123)
  Pyridoxal phosphate biosynthesis, erythrose-4P => pyridoxal-P (M00124)
  Pimeloyl-ACP biosynthesis, BioC-BioH pathway, malonyl-ACP => pimeloyl-ACP (M00572)
  Siroheme biosynthesis, glutamyl-tRNA => siroheme (M00846)
  Lipoic acid biosynthesis, plants and bacteria, octanoyl-ACP => dihydrolipoyl-E2/H (M00881)
  Molybdenum cofactor biosynthesis, GTP => molybdenum cofactor (M00880)
  Ubiquinone biosynthesis, O2-independent, prokaryotes, chorismate (+ polyprenyl-PP) => ubiquinol (M00989)
